One subsystem of AGORA2 Acinetobacter baumannii W7282, a genome-scale metabolic model of Acinetobacter baumannii W7282, version 2.01: 3 reactions and 2 genes.

reaction | equation | compartment | EC | gene rule | PMID
Dimethylallyltranstransferase | Dimethylallyl diphosphate + Isopentenyl diphosphate -> Geranyl diphosphate + Diphosphate | cytosol | 2.5.1.1 | unknown genes and W7282_RS0111075 | -
Geranyltranstransferase | Geranyl diphosphate + Isopentenyl diphosphate -> Farnesyl diphosphate + Diphosphate | cytosol | 2.5.1.10 | W7282_RS0111075 and unknown genes | -
Farnesyltranstransferase (Trans, Trans, Cis-Geranylgeranyl Diphosphate-Generating) | Farnesyl diphosphate + Isopentenyl diphosphate -> Diphosphate + trans,trans,cis-Geranylgeranyl diphosphate | cytosol | 2.5.1.- | W7282_RS0117955 | -

Genes: W7282_RS0111075, W7282_RS0117955

Subsystem: Cholesterol metabolism